One subsystem of Model Exported from COBRA Toolbox (hongzhonglu/yeast_GEM_multi_omics_analysis), a genome-scale metabolic model of Saccharomyces cerevisiae S288C: 26 reactions and 15 genes.

1. adenosylmethionine decarboxylase
   H+ + S-adenosyl-L-methionine -> CO2 + S-adenosylmethioninamine  (cytoplasm)
   Genes: SPE2

2. spermidine synthase
   putrescine + S-adenosylmethioninamine -> 5'-S-methyl-5'-thioadenosine + H+ + spermidine  (cytoplasm)
   Genes: SPE3

3. deoxyhypusine synthase, cytosolic/mitochondrial
   H2O + spermidine + ubiquinone-6 -> 4-aminobutanal + trimethylenediamine + ubiquinol-6  (cytoplasm)
   Genes: DYS1

4. spermine synthase
   S-adenosylmethioninamine + spermidine -> 5'-S-methyl-5'-thioadenosine + H+ + spermine  (cytoplasm)
   Genes: SPE4

5. poylamine oxidase
   H2O + oxygen + spermine -> 3-aminopropanal + hydrogen peroxide + spermidine  (cytoplasm)
   Genes: FMS1

6. spermidine acetyltransferase
   acetyl-CoA + spermidine -> CoA + H+ + N(1)-acetylspermidine  (cytoplasm)

7. polyamine oxidase
   H2O + N(1)-acetylspermidine + oxygen -> 3-aminopropanal + hydrogen peroxide + N-acetylputrescine  (cytoplasm)
   Genes: FMS1

8. diamine transaminase
   acetyl-CoA + spermine -> CoA + H+ + N(1)-acetylspermine  (cytoplasm)
   Genes: PAA1

9. poylamine oxidase
   H2O + N(1)-acetylspermine + oxygen -> 3-aminopropanal + hydrogen peroxide + N(1)-acetylspermidine  (cytoplasm)
   Genes: FMS1

10. Aminobutyraldehyde dehydrogenase
   4-aminobutanal + H2O + NAD -> gamma-aminobutyrate + 2 H+ + NADH  (cytoplasm)
   Genes: ALD4

11. L-1-pyrroline-3-hydroxy-5-carboxylate dehydrogenase
   1-pyrroline-3-hydroxy-5-carboxylic acid + 2 H2O + NAD <-> erythro-4-hydroxy-L-glutamic acid + H+ + NADH  (cytoplasm)
   Genes: PUT2

12. L-4-hydroxyglutamate semialdehyde dehydrogenase
   H2O + L-4-hydroxyglutamic semialdehyde + NAD <-> erythro-4-hydroxy-L-glutamic acid + 2 H+ + NADH  (cytoplasm)
   Genes: PUT2

13. L-erythro-4-hydroxyglutamate:2-oxoglutarate aminotransferase
   2-oxoglutarate + erythro-4-hydroxy-L-glutamic acid -> 4-hydroxy-2-oxoglutarate + L-glutamate  (cytoplasm)
   Genes: AAT1

14. L-erythro-4-hydroxyglutamate:2-oxoglutarate aminotransferase
   2-oxoglutarate + erythro-4-hydroxy-L-glutamic acid -> 4-hydroxy-2-oxoglutarate + L-glutamate  (cytoplasm)
   Genes: AAT2

15. glutamate 5-kinase
   ATP + L-glutamate -> ADP + L-gamma-glutamyl phosphate  (cytoplasm)
   Genes: PRO1

16. glutamate-5-semialdehyde dehydrogenase
   H+ + L-gamma-glutamyl phosphate + NADPH -> L-glutamic 5-semialdehyde + NADP(+) + phosphate  (cytoplasm)
   Genes: PRO2

17. L-glutamate 5-semialdehyde dehydratase
   L-glutamic 5-semialdehyde <-> 1-pyrroline-5-carboxylate + H+ + H2O  (cytoplasm)

18. pyrroline-5-carboxylate reductase
   1-pyrroline-5-carboxylate + 2 H+ + NADPH -> L-proline + NADP(+)  (cytoplasm)
   Genes: PRO3

19. L-erythro-4-hydroxyglutamate:2-oxoglutarate aminotransferase
   2-oxoglutarate + erythro-4-hydroxy-L-glutamic acid -> 4-hydroxy-2-oxoglutarate + L-glutamate  (cytoplasm)
   Genes: AAT2

20. ornithine decarboxylase
   H+ + ornithine -> CO2 + putrescine  (cytoplasm)
   Genes: SPE1

21. ornithine transaminase
   2-oxoglutarate + ornithine -> L-glutamate + L-glutamic 5-semialdehyde  (cytoplasm)
   Genes: CAR2

22. L-1-pyrroline-3-hydroxy-5-carboxylate spontaneous conversion to L-4-hydroxyglutamate semialdehyde
   1-pyrroline-3-hydroxy-5-carboxylic acid + H+ + H2O -> L-4-hydroxyglutamic semialdehyde  (cytoplasm)

23. R07420
   N-phosphocreatine -> phosphate + creatinine  (cytoplasm)

24. ATP:L-arginine Nomega-phosphotransferase
   ADP + H+ + N(omega)-phospho-L-arginine <-> ATP + L-arginine  (cytoplasm)

25. L-hydroxyproline reductase (NADP)
   1-pyrroline-3-hydroxy-5-carboxylic acid + 2 H+ + NADPH -> NADP(+) + trans-4-hydroxy-L-proline  (cytoplasm)
   Genes: PRO3

26. trans-4-hydroxy-L-proline dehydrogenase
   NAD + trans-4-hydroxy-L-proline <-> 1-pyrroline-3-hydroxy-5-carboxylic acid + 2 H+ + NADH  (cytoplasm)
   Genes: PRO3
   Note: New rxns from databases curation (PR #304)

Subsystem: Arginine and proline metabolism